One subsystem of bin21_SPAdes_re-assembly_contigs.fa_assembly.RAST.mdl (vicru93/Community-scale-metabolic-modelling-in-AD), a genome-scale metabolic model of an organism or community that the file does not name: 6 reactions and 4 genes.
The model file names no subsystems; reactions are grouped by the subsystem or pathway that their identifiers have in BiGG, VMH, KEGG or MetaCyc, so a group may be only a fragment of its pathway.

- 3 NADH + 5 H+ + Nitrite => 2 H2O + 3 NAD + NH3 in the cytosol. ammonium-hydroxide:NADP+ oxidoreductase (EC 1.6.6.-, 1.7.1.15, 1.7.1.4), encoded by bin21_SPAdes_re-assembly_contigs.fa_assembly.RAST.CDS.909 and bin21_SPAdes_re-assembly_contigs.fa_assembly.RAST.CDS.909_mRNA.
- H2O + NAD + NH3 <=> NADH + 2 H+ + Hydroxylamine in the cytosol. ammonia:NAD+ oxidoreductase (EC 1.7.99.1, 1.7.1.10), encoded by bin21_SPAdes_re-assembly_contigs.fa_assembly.RAST.CDS.1979_mRNA and bin21_SPAdes_re-assembly_contigs.fa_assembly.RAST.CDS.1979.
- 3 NADPH + 5 H+ + Nitrite => 2 H2O + 3 NADP + NH3 in the cytosol. Nitrite reductase (NAD(P)H) (EC 1.7.1.4), encoded by bin21_SPAdes_re-assembly_contigs.fa_assembly.RAST.CDS.909 and bin21_SPAdes_re-assembly_contigs.fa_assembly.RAST.CDS.909_mRNA.
- 2 H+ + Carbamate => CO2 + NH3 in the cytosol. carbamate hydro-lyase (EC 4.2.1.104, 3.5.1.110), no gene assigned.
- 2 H+ + Nitrite + 3 Ubiquinol-8 => 2 H2O + NH3 + 3 Ubiquinone-8 in the cytosol. nitrite Reductase (Ubiquinole-8, periplasm), no gene assigned.
- 8 H+ + Nitrite + 6 Cytochrome c2+ => 2 H2O + NH3 + 6 Cytochrome c3+ in the cytosol. ammonia:ferricytochrome-c oxidoreductase (EC 1.7.2.2), no gene assigned.

Subsystem: Nitrogen metabolism